SF_295_Zielinski_2017_core (PhysiCelldFBA/dfba_sbml_models): genome-scale metabolic model of Homo sapiens
File SF_295_Zielinski_2017_core.sbml in the GitHub repository PhysiCelldFBA/dfba_sbml_models.

The model has 382 reactions, 360 metabolites and 414 genes. Metabolites by compartment: cytosol 186, mitochondrion 89, extracellular space 34, endoplasmic reticulum 29, peroxisome 21, t 1.
The model file names no subsystems; reactions are grouped by the subsystem or pathway that their identifiers have in BiGG, VMH, KEGG or MetaCyc, so a group may be only a fragment of its pathway.

Subsystems (reactions, genes):
- Transport, extracellular: 38, 52
- Exchange and demand reactions: 35, 0
- Transport, Mitochondrial: 27, 22
- Valine, leucine, and isoleucine metabolism: 21, 22
- Reactions with no subsystem: 21, 15
- Nucleotide Salvage Pathway: 17, 14
- Cholesterol metabolism: 15, 14
- Purine and Pyrimidine Biosynthesis: 14, 12
- Tryptophan metabolism: 12, 13
- Transport, Peroxisomal: 12, 0
- Glycerophospholipid metabolism: 12, 15
- Glycolysis / Gluconeogenesis: 12, 41
- Transport, Endoplasmic Reticular: 11, 0
- Citric Acid Cycle: 10, 18
- Urea cycle/amino group metabolism: 8, 6
- Pentose phosphate pathway: 8, 9
- Transport: 7, 16
- Lysine metabolism: 6, 7
- Steroid biosynthesis: 6, 7
- Sphingolipid metabolism: 5, 5
- Alanine and Aspartate Metabolism: 5, 6
- R Group Synthesis: 5, 0
- Folate Metabolism: 5, 6
- Oxidative Phosphorylation: 5, 56
- Tyrosine metabolism: 4, 4
- Triacylglycerol Synthesis: 4, 11
- Arginine and proline metabolism: 4, 4
- Glutamate metabolism: 4, 6
- Fatty acid elongation: 4, 2
- Glycine, serine and threonine metabolism: 4, 5
- Glycine and Serine Metabolism: 4, 5
- Starch and sucrose metabolism: 3, 5
- Tetrahydrobiopterin: 2, 2
- Fatty acid oxidation: 2, 3
- Anaplerotic Reactions: 2, 2
- Pyruvate metabolism: 2, 3
- Nucleotides: 2, 2
- Transport, mitochondria: 2, 0
- Exchange/demand reaction: 1, 0
- Propanoate metabolism: 1, 1
- Membrane Lipid Metabolism: 1, 2
- IMP Biosynthesis: 1, 1
- Fatty Acid Metabolism: 1, 1
- Cofactor and Prosthetic Group Biosynthesis: 1, 1
- Pyrimidine Biosynthesis: 1, 1
- Fatty acid synthesis: 1, 4
- Fatty acid activation: 1, 1
- Methane metabolism: 1, 1
- Proline Metabolism: 1, 0
- Galactose metabolism: 1, 1
- Nitrogen metabolism: 1, 9
- Cell Envelope Biosynthesis: 1, 2
- Inositol phosphate metabolism: 1, 1
- Alternate Carbon Metabolism: 1, 2
- Tyr, Phe, Trp Biosynthesis: 1, 1
- Transport, Glycosomal: 1, 0
- Purine synthesis: 1, 1
- Histidine metabolism: 1, 3
- Tyrosine, Tryptophan, and Phenylalanine Metabolism: 1, 1
- Biomass and maintenance functions: 1, 0

Biomass reaction biomass_reaction: 0.587929 L-Alanine [cytosol] + 0.38028 L-Arginine [cytosol] + 0.323313 L-Asparagine [cytosol] + 0.261396 L-Aspartate [cytosol] + 35 ATP [cytosol] + 0.000610041 cardiolipin (homo sapiens) [cytosol] + 0.0326741 CTP [cytosol] + 0.00100867 diacylglycerol (homo sapiens) [cytosol] + 0.0363936 dATP [cytosol] + 0.024424 dCTP [cytosol] + 0.0243703 dGTP [cytosol] + 0.0363657 dTTP [cytosol] + 0.319051 L-Glutamine [cytosol] + 0.387401 L-Glutamate [cytosol] + 0.504294 Glycine [cytosol] + 0.0336943 glycogen, structure 2 (glycogenin-1,6-{7[1,4-Glc], 4[1,4-Glc]}) [cytosol] + 0.0546928 GTP [cytosol] + 35 H2O [cytosol] + 0.00810443 Hexadecanoate (n-C16:0) [cytosol] + 0.00323994 Hexadecenoate (n-C16:1) [cytosol] + 0.319813 L-Isoleucine [cytosol] + 0.548692 L-Leucine [cytosol] + 0.0024141 lysophosphatidylcholine (homo sapiens) [cytosol] + 0.552717 L-Lysine [cytosol] + 0.00142275 monoacylglycerol 2 (homo sapiens) [cytosol] + 0.00484793 octadecanoate (n-C18:0) [cytosol] + 0.0274461 octadecenoate (n-C18:1) [cytosol] + 0.0104023 phosphatidic acid (homo sapiens) [cytosol] + 0.00490171 phosphatidylinositol (homo sapiens) [cytosol] + 0.0223576 Phosphatidylcholine (homo sapiens) [cytosol] + 0.0177966 phosphatidylethanolamine (homo sapiens) [cytosol] + 0.170743 L-Phenylalanine [cytosol] + 0.00665345 phosphatidylserine (homo sapiens) [cytosol] + 0.385852 L-Serine [cytosol] + 0.00998276 sphingomyelin (homo sapiens) [cytosol] + 0.378004 L-Threonine [cytosol] + 0.0398475 L-Tryptophan [cytosol] + 0.150141 L-Tyrosine [cytosol] + 0.0618814 UTP [cytosol] + 0.385554 L-Valine [cytosol] + 0.23785 L-Proline [mitochondrion] + 0.0285207 Cholesterol [endoplasmic reticulum] + 0.0243495 cholesterol ester [endoplasmic reticulum] => 35 ADP [cytosol] + 35 H+ [cytosol] + 35 Phosphate [cytosol]